Valine, leucine and isoleucine biosynthesis in Listeria monocytogenes SLCC7179
Subsystem of Path2Models BMID000000142397, a genome-scale metabolic model of Listeria monocytogenes SLCC7179. It holds 24 reactions and 11 genes.
The model assigns no subsystems; reactions are grouped by the KEGG pathway of their KEGG reaction, so a group may be only a fragment of its pathway. Arrows are two-way because the pipeline did not curate directions.

- H2O + citraconate(2-) ⇌ D-erythro-3-methylmalate(2-) in the intracellular. R03898 (EC 4.2.1.35), encoded by LMOSLCC7179_1961 or LMOSLCC7179_1962.
- NADH(2-) + CO(2) + 2-oxobutanoate ⇌ D-erythro-3-methylmalate(2-) + NAD(+) in the intracellular. (2R,3S)-3-methylmalate:NAD+ oxidoreductase (EC 1.1.1.85, 1.1.1.n5), encoded by LMOSLCC7179_1960.
- H(+) + NADH(2-) + (2S)-2-isopropyl-3-oxosuccinate(2-) ⇌ NAD(+) + (2R,3S)-3-isopropylmalate(2-) in the intracellular. 3-Isopropylmalate:NAD+ oxidoreductase (EC 1.1.1.85), encoded by LMOSLCC7179_1960.
- (2R,3S)-3-isopropylmalate(2-) ⇌ 2-isopropylmaleate(2-) + H2O in the intracellular. 3-Isopropylmalate hydro-lyase (EC 4.2.1.33), encoded by LMOSLCC7179_1961 or LMOSLCC7179_1962.
- (2S)-2-isopropylmalate(2-) ⇌ 2-isopropylmaleate(2-) + H2O in the intracellular. 2-Isopropylmalate hydro-lyase (EC 4.2.1.33), encoded by LMOSLCC7179_1961 or LMOSLCC7179_1962.
- H(+) + NADH(2-) + NH4(+) + 4-methyl-2-oxopentanoate ⇌ L-leucine zwitterion + H2O + NAD(+) in the intracellular. L-leucine:NAD+ oxidoreductase (deaminating) (EC 1.4.1.9), encoded by LMOSLCC7179_0959.
- 4-methyl-2-oxopentanoate + L-glutamate ⇌ L-leucine zwitterion + 2-oxoglutarate in the intracellular. L-Leucine:2-oxoglutarate aminotransferase (EC 2.6.1.42, 2.6.1.6, 2.6.1.67), encoded by LMOSLCC7179_0959.
- 3-methyl-2-oxobutanoate + L-glutamate ⇌ L-valine zwitterion + 2-oxoglutarate in the intracellular. L-Valine:2-oxoglutarate aminotransferase (EC 2.6.1.42, 2.6.1.6), encoded by LMOSLCC7179_0959.
- 2-oxoglutarate + L-isoleucine zwitterion ⇌ (S)-3-methyl-2-oxovalerate + L-glutamate in the intracellular. L-Isoleucine:2-oxoglutarate aminotransferase (EC 2.6.1.42, 2.6.1.67), encoded by LMOSLCC7179_0959.
- H2O + (S)-3-methyl-2-oxovalerate ⇌ (2R,3R)-2,3-dihydroxy-3-methylpentanoate in the intracellular. (R)-2,3-Dihydroxy-3-methylpentanoate hydro-lyase (EC 4.2.1.9), encoded by LMOSLCC7179_1955.
- H(+) + (R)-3-hydroxy-3-methyl-2-oxopentanoate + NADPH ⇌ (2R,3R)-2,3-dihydroxy-3-methylpentanoate + NADP(+) in the intracellular. (R)-2,3-Dihydroxy-3-methylpentanoate:NADP+ oxidoreductase (isomerizing) (EC 1.1.1.86), encoded by LMOSLCC7179_1958.
- H(+) + 3-hydroxy-3-methyl-2-oxobutanoate + NADPH ⇌ NADP(+) + 2,3-dihydroxy-3-methylbutanoate in the intracellular. (R)-2,3-Dihydroxy-3-methylbutanoate:NADP+ oxidoreductase (isomerizing) (EC 1.1.1.86), encoded by LMOSLCC7179_1958.
- 2,3-dihydroxy-3-methylbutanoate ⇌ H2O + 3-methyl-2-oxobutanoate in the intracellular. 2,3-Dihydroxy-3-methylbutanoate hydro-lyase (EC 4.2.1.9), encoded by LMOSLCC7179_1955.
- H2O + acetyl-CoA(4-) + 3-methyl-2-oxobutanoate ⇌ H(+) + CoA + (2S)-2-isopropylmalate(2-) in the intracellular. acetyl-CoA:3-methyl-2-oxobutanoate C-acetyltransferase (thioester-hydrolysing, carboxymethyl-forming) (EC 2.3.3.13, 4.1.3.12), encoded by LMOSLCC7179_1959.
- 3-methyl-2-oxobutanoate + L-alanine zwitterion ⇌ L-valine zwitterion + pyruvate in the intracellular. L-Valine:pyruvate aminotransferase (EC 2.6.1.66), encoded by LMOSLCC7179_0959.
- H(+) + 2-oxobutanoate + pyruvate ⇌ (S)-2-hydroxy-2-ethyl-3-oxobutanoate + CO(2) in the intracellular. pyruvate:2-oxobutanoate acetaldehydetransferase (decarboxylating) (EC 2.2.1.6, 4.1.3.18), encoded by LMOSLCC7179_1956 or LMOSLCC7179_1957 or LMOSLCC7179_1978.
- (S)-2-hydroxy-2-ethyl-3-oxobutanoate ⇌ (R)-3-hydroxy-3-methyl-2-oxopentanoate in the intracellular. (S)-2-Aceto-2-hydroxybutanoate:NADP+ oxidoreductase (isomerizing) (EC 1.1.1.86, 5.4.99.3), encoded by LMOSLCC7179_1958.
- H(+) + 2 pyruvate ⇌ CO(2) + 2-acetyllactate in the intracellular. pyruvate:pyruvate acetaldehydetransferase (decarboxylating) (EC 2.2.1.6, 4.1.3.18), encoded by LMOSLCC7179_1956 or LMOSLCC7179_1957 or LMOSLCC7179_1978.
- 3-hydroxy-3-methyl-2-oxobutanoate ⇌ 2-acetyllactate in the intracellular. 2-Acetolactate methylmutase (EC 1.1.1.86, 5.4.99.3), encoded by LMOSLCC7179_1958.
- H(+) + (2S)-2-isopropyl-3-oxosuccinate(2-) ⇌ CO(2) + 4-methyl-2-oxopentanoate in the intracellular. R01652 (EC 1.1.1.85), encoded by LMOSLCC7179_1960.
- H(+) + NADH(2-) + NH4(+) + 3-methyl-2-oxobutanoate ⇌ L-valine zwitterion + H2O + NAD(+) in the intracellular. L-Valine:NAD+ oxidoreductase(deaminating) (EC 1.4.1.23, 1.4.1.9), encoded by LMOSLCC7179_0959.
- H2O + L-isoleucine zwitterion + NAD(+) ⇌ H(+) + NADH(2-) + NH4(+) + (S)-3-methyl-2-oxovalerate in the intracellular. L-Isoleucine:NAD+ oxidoreductase(deaminating) (EC 1.4.1.9), encoded by LMOSLCC7179_0959.
- NH4(+) + 2-oxobutanoate ⇌ L-threonine zwitterion in the intracellular. L-threonine ammonia-lyase (2-oxobutanoate-forming) (EC 4.3.1.19), encoded by LMOSLCC7179_1963.
- H2O + citraconate(2-) ⇌ D-citramalate(2-) in the intracellular. (R)-2-Methylmalate hydro-lyase (EC 4.2.1.35), encoded by LMOSLCC7179_1961 or LMOSLCC7179_1962.

Genes: LMOSLCC7179_1963, LMOSLCC7179_0959, LMOSLCC7179_1961, LMOSLCC7179_1962, LMOSLCC7179_1960, LMOSLCC7179_1958, LMOSLCC7179_1959, LMOSLCC7179_1955, LMOSLCC7179_1956, LMOSLCC7179_1957, LMOSLCC7179_1978